GCA_900537995.1 (dienerlab/2026_strain_course): L-lysine biosynthesis I
Organism: an organism or community that the file does not name
8 reactions and 8 genes.

1. ATP:L-aspartate 4-phosphotransferase, EC 2.7.2.4
   ATP + L-Aspartate <-> ADP + 4-Phospho-L-aspartate  (cytosol)
   Genes: LR027880_1_695

2. L-Aspartate-4-semialdehyde:NADP+ oxidoreductase (phosphorylating), EC 1.2.1.11
   Phosphate + NADP + L-Aspartate4-semialdehyde <-> H+ + NADPH + 4-Phospho-L-aspartate  (cytosol)
   Genes: LR027880_1_1750

3. L-Aspartate-4-semialdehyde hydro-lyase (adding pyruvate and cyclizing), EC 4.3.3.7
   Pyruvate + L-Aspartate4-semialdehyde -> H2O + H+ + (2S,4S)-4-Hydroxy-2,3,4,5-tetrahydrodipicolinate  (cytosol)
   Genes: LR027880_1_2845

4. 2,3,4,5-Tetrahydrodipicolinate:NAD+ oxidoreductase, EC 1.17.1.8
   H+ + NADH + (2S,4S)-4-Hydroxy-2,3,4,5-tetrahydrodipicolinate -> H2O + NAD + tetrahydrodipicolinate  (cytosol)
   Genes: LR027880_1_2844

5. 2,3,4,5-Tetrahydrodipicolinate:NADP+ oxidoreductase, EC 1.17.1.8
   H+ + NADPH + (2S,4S)-4-Hydroxy-2,3,4,5-tetrahydrodipicolinate -> H2O + NADP + tetrahydrodipicolinate  (cytosol)
   Genes: LR027880_1_2844

6. LL-2,6-Diaminoheptanedioate 2-epimerase, EC 5.1.1.7
   LL-2,6-Diaminopimelate <-> meso-2,6-Diaminopimelate  (cytosol)
   Genes: LR027880_1_1629 or LR027880_1_2645

7. meso-2,6-diaminoheptanedioate carboxy-lyase (L-lysine-forming), EC 4.1.1.20
   H+ + meso-2,6-Diaminopimelate -> CO2 + L-Lysine  (cytosol)

8. N-Succinyl-L-2,6-diaminoheptanedioate:2-oxoglutarate amino-transferase, EC 2.6.1.17
   2-Oxoglutarate + N-Succinyl-L-2,6-diaminopimelate <-> L-Glutamate + N-Succinyl-L-2-amino-6-oxopimelate  (cytosol)
   Genes: LR027880_1_2772 or LR027880_1_2870